A KEGG organism pathway
Organism: Proteiniborus sp. MB09-C3 (Prokaryotes > Bacteria > Clostridia > Proteiniborus)
Derived from the reference map by orthology, which does not show that the pathway is active here.
Only part of this genome's gene assignments is listed here.

[Reaction sequence 1 (genes listed for only part of it)]
(1) ADP => dADP. Reaction R02017.
(2) dADP <=> dATP. ATP + dADP <=> ADP + dATP (R01137, EC 2.7.4.6). Catalysed by nucleoside-diphosphate kinase: ndk (QO263_05235).
(3) New starting compound: GDP => dGDP. Reaction R02019.
(4) dGDP <=> dGTP. ATP + dGDP <=> ADP + dGTP (R01857, EC 2.7.4.6). Catalysed by nucleoside-diphosphate kinase: ndk.
(5) New starting compound: CDP => dCDP. Reaction R02024.
(6) dCDP <=> dCTP. ATP + dCDP <=> ADP + dCTP (R02326, EC 2.7.4.6). Catalysed by nucleoside-diphosphate kinase: ndk.
(7) New starting compound: UDP <=> dUDP. Reaction R02018.
(8) dUDP <=> dUTP. ATP + dUDP <=> ADP + dUTP (R02331, EC 2.7.4.6). Catalysed by nucleoside-diphosphate kinase: ndk.

[Reaction sequence 2 (genes listed for only part of it)]
(1) UDP <=> dUDP. Reaction R02018.
(2) dUDP <=> dUTP. Reaction R02331 (ndk), as in step 8 of reaction sequence 1.
(3) dUTP => dUMP. Reaction R02100.
(4) dUMP => dTMP. 5,10-Methylenetetrahydrofolate + dUMP + NADPH + H+ <=> Tetrahydrofolate + dTMP + NADP+ (R06613, EC 2.1.1.148). Catalysed by thymidylate synthase (FAD): thyX (QO263_05285).
(5) dTMP => dTDP. ATP + dTMP <=> ADP + dTDP (R02094, EC 2.7.4.9). Catalysed by dTMP kinase: tmk (QO263_00940).
(6) dTDP <=> dTTP. ATP + dTDP <=> ADP + dTTP (R02093, EC 2.7.4.6). Catalysed by nucleoside-diphosphate kinase: ndk.

[Reaction sequence 3 (genes listed for only part of it)]
(1) AMP => IMP. Reaction R00181.
(2) IMP => Inosine. IMP + H2O <=> Inosine + Orthophosphate (R01126, EC 3.1.3.5). Catalysed by 5'/3'-nucleotidase: surE (QO263_01865).
(3) From the substrate of step 1: AMP => Adenosine. AMP + H2O <=> Adenosine + Orthophosphate (R00183, EC 3.1.3.5). Catalysed by 5'/3'-nucleotidase: surE.
(4) Adenosine => Inosine. Adenosine + H2O <=> Inosine + Ammonia (R01560, EC 3.5.4.4). Catalysed by purine-nucleoside/S-methyl-5'-thioadenosine phosphorylase / adenosine deaminase: pgeF (QO263_13865).
(5) Inosine <=> Hypoxanthine. Inosine + Orthophosphate <=> Hypoxanthine + alpha-D-Ribose 1-phosphate (R01863, EC 2.4.2.1). Catalysed by purine-nucleoside phosphorylase: QO263_06935, QO263_12510, QO263_12515; purine-nucleoside/S-methyl-5'-thioadenosine phosphorylase / adenosine deaminase: pgeF.
(6) Hypoxanthine => Xanthine. Reaction R01768 or R01769.
(7) Xanthine => Urate. Reaction R02103 or R02107.

[Reaction sequence 4 (genes listed for only part of it)]
(1) IMP => Xanthosine 5'-phosphate. IMP + NAD+ + H2O <=> Xanthosine 5'-phosphate + NADH + H+ (R01130, EC 1.1.1.205). Catalysed by IMP dehydrogenase: guaB (QO263_17950).
(2) Xanthosine 5'-phosphate => GMP. Reaction R01230 or R01231.
(3) GMP <=> GDP. ATP + GMP <=> ADP + GDP (R00332, EC 2.7.4.8). Catalysed by guanylate kinase: gmk (QO263_11585).
(4) GDP <=> GTP. ATP + GDP <=> ADP + GTP (R00330, EC 2.7.4.6). Catalysed by nucleoside-diphosphate kinase: ndk.

[Reaction sequence 5 (genes listed for only part of it)]
(1) UMP <=> UDP. ATP + UMP <=> ADP + UDP (R00158, EC 2.7.4.22). Catalysed by uridylate kinase: pyrH (QO263_12070).
(2) UDP <=> UTP. ATP + UDP <=> ADP + UTP (R00156, EC 2.7.4.6). Catalysed by nucleoside-diphosphate kinase: ndk.
(3) UTP => CTP. Reaction R00571 or R00573.
(4) CTP <=> CDP. ATP + CDP <=> ADP + CTP (R00570, EC 2.7.4.6). Catalysed by nucleoside-diphosphate kinase: ndk.

[Reaction sequence 6 (genes listed for only part of it)]
(1) GMP => Guanosine. GMP + H2O <=> Guanosine + Orthophosphate (R01227, EC 3.1.3.5). Catalysed by 5'/3'-nucleotidase: surE.
(2) Guanosine <=> Guanine. Guanosine + Orthophosphate <=> Guanine + alpha-D-Ribose 1-phosphate (R02147, EC 2.4.2.1). Catalysed by purine-nucleoside phosphorylase: QO263_06935, QO263_12510, QO263_12515; purine-nucleoside/S-methyl-5'-thioadenosine phosphorylase / adenosine deaminase: pgeF.
(3) Guanine => Xanthine. Guanine + H2O <=> Xanthine + Ammonia (R01676, EC 3.5.4.3). Catalysed by guanine deaminase: guaD (QO263_05130).
(4) Xanthine => Urate. Reaction R02103 or R02107.

[Further reactions]
* ADP <=> ATP. ATP + NDP <=> ADP + Nucleoside triphosphate (R00331, EC 2.7.4.6). Catalysed by nucleoside-diphosphate kinase: ndk.
* Adenine => Hypoxanthine. Adenine + H2O <=> Hypoxanthine + Ammonia (R01244, EC 3.5.4.2). Catalysed by adenine deaminase: ade (QO263_02175).
* Hypoxanthine => IMP. IMP + Diphosphate <=> Hypoxanthine + 5-Phospho-alpha-D-ribose 1-diphosphate (R01132, EC 2.4.2.8). Catalysed by hypoxanthine phosphoribosyltransferase: hpt (QO263_04900), hpt (QO263_15170).
* dGTP => Deoxyguanosine. dGTP + H2O <=> Deoxyguanosine + Triphosphate (R01856, EC 3.1.5.1). Catalysed by dGTPase: QO263_11115.
* dGMP => Deoxyguanosine. dGMP + H2O <=> Deoxyguanosine + Orthophosphate (R01968, EC 3.1.3.5). Catalysed by 5'/3'-nucleotidase: surE.
* Deoxyguanosine <=> Guanine. Deoxyguanosine + Orthophosphate <=> Guanine + 2-Deoxy-D-ribose 1-phosphate (R01969, EC 2.4.2.1). Catalysed by purine-nucleoside phosphorylase: QO263_06935, QO263_12510, QO263_12515.
* Guanine => GMP. GMP + Diphosphate <=> Guanine + 5-Phospho-alpha-D-ribose 1-diphosphate (R01229, EC 2.4.2.8). Catalysed by hypoxanthine phosphoribosyltransferase: hpt.
* dGMP <=> dGDP. ATP + dGMP <=> ADP + dGDP (R02090, EC 2.7.4.8). Catalysed by guanylate kinase: gmk.
* Cytosine => Uracil. Cytosine + H2O <=> Uracil + Ammonia (R00974, EC 3.5.4.1). Catalysed by cytosine/creatinine deaminase: QO263_18615.
* Uracil => UMP. UMP + Diphosphate <=> Uracil + 5-Phospho-alpha-D-ribose 1-diphosphate (R00966, EC 2.4.2.9). Catalysed by uracil phosphoribosyltransferase: upp (QO263_00325); pyrimidine operon attenuation protein / uracil phosphoribosyltransferase: pyrR (QO263_11565).
* UMP => Uridine. UMP + H2O <=> Uridine + Orthophosphate (R00963, EC 3.1.3.5). Catalysed by 5'/3'-nucleotidase: surE.
* Uridine <=> Uracil. Uridine + Orthophosphate <=> Uracil + alpha-D-Ribose 1-phosphate (R01876, EC 2.4.2.2, 2.4.2.3). Catalysed by pyrimidine-nucleoside phosphorylase: QO263_12505; uridine phosphorylase: QO263_16185.
* CMP => Cytidine. CMP + H2O <=> Cytidine + Orthophosphate (R00511, EC 3.1.3.5). Catalysed by 5'/3'-nucleotidase: surE.
* CMP <=> CDP. ATP + CMP <=> ADP + CDP (R00512, EC 2.7.4.25). Catalysed by CMP/dCMP kinase: cmk (QO263_12395).
* Cytidine => Uridine. Cytidine + H2O <=> Uridine + Ammonia (R01878, EC 3.5.4.5). Catalysed by cytidine deaminase: QO263_11075.
* Cytidine <=> Cytosine. Cytidine + Orthophosphate <=> Cytosine + alpha-D-Ribose 1-phosphate (R02296, EC 2.4.2.2). Catalysed by pyrimidine-nucleoside phosphorylase: QO263_12505.
* dCMP => dUMP. dCMP + H2O <=> dUMP + Ammonia (R01663, EC 3.5.4.12). Catalysed by dCMP deaminase: QO263_00320.
* dUMP => dUDP. ATP + dUMP <=> ADP + dUDP (R02098, EC 2.7.4.9). Catalysed by dTMP kinase: tmk.
* dUMP => Deoxyuridine. dUMP + H2O <=> Deoxyuridine + Orthophosphate (R02102, EC 3.1.3.5). Catalysed by 5'/3'-nucleotidase: surE.
* Deoxyuridine => dUMP. ATP + Deoxyuridine <=> ADP + dUMP (R02099, EC 2.7.1.21). Catalysed by thymidine kinase: QO263_00420.
* dCMP => Deoxycytidine. dCMP + H2O <=> Deoxycytidine + Orthophosphate (R01664, EC 3.1.3.5). Catalysed by 5'/3'-nucleotidase: surE.
* dCMP <=> dCDP. ATP + dCMP <=> ADP + dCDP (R01665, EC 2.7.4.25). Catalysed by CMP/dCMP kinase: cmk.
* Deoxycytidine => Deoxyuridine. Deoxycytidine + H2O <=> Deoxyuridine + Ammonia (R02485, EC 3.5.4.5). Catalysed by cytidine deaminase: QO263_11075.
* dTMP => Thymidine. dTMP + H2O <=> Thymidine + Orthophosphate (R01569, EC 3.1.3.5). Catalysed by 5'/3'-nucleotidase: surE.
* Thymidine => dTMP. ATP + Thymidine <=> ADP + dTMP (R01567, EC 2.7.1.21). Catalysed by thymidine kinase: QO263_00420.
* Thymidine <=> Thymine. Thymidine + Orthophosphate <=> Thymine + 2-Deoxy-D-ribose 1-phosphate (R01570, EC 2.4.2.2). Catalysed by pyrimidine-nucleoside phosphorylase: QO263_12505.
* dTTP => dTMP. dTTP + H2O <=> dTMP + Diphosphate (R11323, EC 3.6.1.-). Catalysed by nucleoside triphosphate pyrophosphatase: QO263_10540.
* Adenosine <=> Adenine. Adenosine + Orthophosphate <=> Adenine + alpha-D-Ribose 1-phosphate (R01561, EC 2.4.2.1). Catalysed by purine-nucleoside phosphorylase: QO263_06935, QO263_12510, QO263_12515; purine-nucleoside/S-methyl-5'-thioadenosine phosphorylase / adenosine deaminase: pgeF.
* Xanthine => Xanthosine 5'-phosphate. Xanthosine 5'-phosphate + Diphosphate <=> Xanthine + 5-Phospho-alpha-D-ribose 1-diphosphate (R02142, EC 2.4.2.8). Catalysed by hypoxanthine phosphoribosyltransferase: hpt.
* Xanthosine 5'-phosphate => Xanthosine. Xanthosine 5'-phosphate + H2O <=> Xanthosine + Orthophosphate (R02719, EC 3.1.3.5). Catalysed by 5'/3'-nucleotidase: surE.
* Xanthosine <=> Xanthine. Xanthosine + Orthophosphate <=> Xanthine + alpha-D-Ribose 1-phosphate (R02297, EC 2.4.2.1). Catalysed by purine-nucleoside phosphorylase: QO263_06935, QO263_12510, QO263_12515.
* UTP => UMP. UTP + H2O <=> UMP + Diphosphate (R00662, EC 3.6.1.-). Catalysed by nucleoside triphosphate pyrophosphatase: QO263_10540.
* CTP => CMP. CTP + H2O <=> CMP + Diphosphate (R00515, EC 3.6.1.-). Catalysed by nucleoside triphosphate pyrophosphatase: QO263_10540.
* XTP => Xanthosine 5'-phosphate. XTP + H2O <=> Xanthosine 5'-phosphate + Diphosphate (R02720, EC 3.6.1.66). Catalysed by XTP/dITP diphosphohydrolase: QO263_17580.
* dIDP <=> dITP. ATP + dIDP <=> ADP + dITP (R03530, EC 2.7.4.6). Catalysed by nucleoside-diphosphate kinase: ndk.
* dITP => 2'-Deoxyinosine 5'-phosphate. dITP + H2O <=> 2'-Deoxyinosine 5'-phosphate + Diphosphate (R03531, EC 3.6.1.66). Catalysed by XTP/dITP diphosphohydrolase: QO263_17580.
* 2'-Deoxyinosine 5'-phosphate => Deoxyinosine. 2'-Deoxyinosine 5'-phosphate + H2O <=> Deoxyinosine + Orthophosphate (R12958, EC 3.1.3.5). Catalysed by 5'/3'-nucleotidase: surE.
* Deoxyinosine <=> Hypoxanthine. Deoxyinosine + Orthophosphate <=> Hypoxanthine + 2-Deoxy-D-ribose 1-phosphate (R02748, EC 2.4.2.1). Catalysed by purine-nucleoside phosphorylase: QO263_06935, QO263_12510, QO263_12515.
* IDP <=> ITP. ATP + IDP <=> ADP + ITP (R00722, EC 2.7.4.6). Catalysed by nucleoside-diphosphate kinase: ndk.
* dAMP => Deoxyadenosine. dAMP + H2O <=> Deoxyadenosine + Orthophosphate (R02088, EC 3.1.3.5). Catalysed by 5'/3'-nucleotidase: surE.
* Deoxyadenosine <=> Adenine. Deoxyadenosine + Orthophosphate <=> Adenine + 2-Deoxy-D-ribose 1-phosphate (R02557, EC 2.4.2.1). Catalysed by purine-nucleoside phosphorylase: QO263_06935, QO263_12510, QO263_12515.

Name of this pathway: Nucleotide metabolism - Proteiniborus sp. MB09-C3
KEGG pathway prom01232
Class: Pathway map
